One subsystem of GCA_002959915.1 (dienerlab/2026_strain_course), a genome-scale metabolic model of an organism or community that the file does not name: 6 reactions and 2 genes.

1. 2-iminopropanoate deaminase, EC 3.5.99.10
   H2O + 2-iminiopropanoate => Pyruvate + NH3  (cytosol)

2. L-serine ammonia-lyase, EC 4.3.1.19
   L-Serine => Pyruvate + NH3  (cytosol)
   Genes: PPDE01000003_1_172
   KEGG R00220, R00223; MetaNetX MNXR104339

3. L-Serine hydro-lyase (deaminating), EC 4.3.1.17
   L-Serine <=> H2O + Dehydroalanine  (cytosol)
   Genes: PPDE01000003_1_172
   KEGG R00590; MetaNetX MNXR104344

4. 2-Aminoacrylate aminohydrolase, EC 4.3.1.17
   H2O + Dehydroalanine => Pyruvate + NH3  (cytosol)
   Genes: PPDE01000003_1_172
   KEGG R08698; MetaNetX MNXR94778

5. 5,10-Methylenetetrahydrofolate:glycine hydroxymethyltransferase, EC 2.1.2.1
   H2O + Glycine + 5-10-Methylenetetrahydrofolate <=> L-Serine + Tetrahydrofolate  (cytosol)
   Genes: PPDE01000008_1_491
   KEGG R00945; MetaNetX MNXR100142

6. 5,10-methylenetetrahydromethanopterin:glycine hydroxymethyltransferase, EC 2.1.2.1
   L-Serine + H4MPT => H2O + Glycine + 5,10-Methylenetetrahydromethanopterin  (cytosol)
   Genes: PPDE01000008_1_491 Closed in the default model.

Subsystem: glycine betaine degradation III